Pathway: Metabolic pathways - Aciduliprofundum sp. MAR08-339 (part 1 of 3)
KEGG pathway acf01100
Organism: Aciduliprofundum sp. MAR08-339 (Prokaryotes > Archaea > Thermoplasmatota > Aciduliprofundum)
Genes are placed on KEGG's reference pathway by orthology. The organism may not use every step.
Class: Pathway map

Gluconeogenesis, oxaloacetate => fructose-6P (module M00003, complete in this genome)
Step 1: Oxaloacetate <=> Phosphoenolpyruvate. GTP + Oxaloacetate <=> GDP + Phosphoenolpyruvate + CO2 (R00431, EC 4.1.1.32). Catalysed by phosphoenolpyruvate carboxykinase (GTP): AciM339_0120. Alternatively: ITP + Oxaloacetate <=> IDP + Phosphoenolpyruvate + CO2 (R00726, EC 4.1.1.32). Catalysed by phosphoenolpyruvate carboxykinase (GTP): AciM339_0120.
Step 2: Phosphoenolpyruvate <=> 2-Phospho-D-glycerate. 2-Phospho-D-glycerate <=> Phosphoenolpyruvate + H2O (R00658, EC 4.2.1.11). Catalysed by enolase 1/2/3: AciM339_1255.
Step 3: 2-Phospho-D-glycerate <=> 3-Phospho-D-glycerate (R01518, EC 5.4.2.12). Catalysed by 2,3-bisphosphoglycerate-independent phosphoglycerate mutase: AciM339_1415.
Step 4: 3-Phospho-D-glycerate <=> 3-Phospho-D-glyceroyl phosphate. ATP + 3-Phospho-D-glycerate <=> ADP + 3-Phospho-D-glyceroyl phosphate (R01512, EC 2.7.2.3). Catalysed by phosphoglycerate kinase: AciM339_0427.
Step 5: 3-Phospho-D-glyceroyl phosphate <=> D-Glyceraldehyde 3-phosphate. D-Glyceraldehyde 3-phosphate + Orthophosphate + NAD+ <=> 3-Phospho-D-glyceroyl phosphate + NADH + H+ (R01061, EC 1.2.1.12). Catalysed by glyceraldehyde 3-phosphate dehydrogenase (phosphorylating): AciM339_0618.
Step 6: D-Glyceraldehyde 3-phosphate <=> Glycerone phosphate (R01015, EC 5.3.1.1). Catalysed by triosephosphate isomerase (TIM): AciM339_0535.
Step 7: Glycerone phosphate + D-Glyceraldehyde 3-phosphate <=> D-Fructose 1,6-bisphosphate. D-Fructose 1,6-bisphosphate <=> Glycerone phosphate + D-Glyceraldehyde 3-phosphate (R01068, EC 4.1.2.13). Catalysed by fructose 1,6-bisphosphate aldolase/phosphatase: AciM339_0616.
Step 8: D-Fructose 1,6-bisphosphate <=> D-Fructose 6-phosphate. D-Fructose 1,6-bisphosphate + H2O <=> D-Fructose 6-phosphate + Orthophosphate (R00762, EC 3.1.3.11). Catalysed by fructose 1,6-bisphosphate aldolase/phosphatase: AciM339_0616.

C5 isoprenoid biosynthesis, mevalonate pathway, archaea (module M00849, complete in this genome)
Step 1: Acetyl-CoA <=> Acetoacetyl-CoA. 2 Acetyl-CoA <=> CoA + Acetoacetyl-CoA (R00238, EC 2.3.1.9). Catalysed by acetyl-CoA C-acetyltransferase: AciM339_0717.
Step 2: Acetoacetyl-CoA + Acetyl-CoA <=> (S)-3-Hydroxy-3-methylglutaryl-CoA. (S)-3-Hydroxy-3-methylglutaryl-CoA + CoA <=> Acetyl-CoA + H2O + Acetoacetyl-CoA (R01978, EC 2.3.3.10). Catalysed by hydroxymethylglutaryl-CoA synthase: AciM339_0718.
Step 3: (S)-3-Hydroxy-3-methylglutaryl-CoA => (R)-Mevalonate. (R)-Mevalonate + CoA + 2 NAD+ <=> (S)-3-Hydroxy-3-methylglutaryl-CoA + 2 NADH + 2 H+ (R02081, EC 1.1.1.88). Catalysed by hydroxymethylglutaryl-CoA reductase: AciM339_1045.
Step 4: (R)-Mevalonate <=> (R)-5-Phosphomevalonate. ATP + (R)-Mevalonate <=> ADP + (R)-5-Phosphomevalonate (R02245, EC 2.7.1.36). Catalysed by mevalonate kinase: AciM339_1276.
Step 5: (R)-5-Phosphomevalonate <=> trans-Anhydromevalonate 5-phosphate. (R)-5-Phosphomevalonate <=> trans-Anhydromevalonate 5-phosphate + H2O (R12894, EC 4.2.1.182). Catalysed by phosphomecalonate degydratase small subunit: AciM339_0157; phosphomecalonate degydratase large subunit: AciM339_0156.
Step 6: trans-Anhydromevalonate 5-phosphate <=> Isopentenyl phosphate. trans-Anhydromevalonate 5-phosphate <=> Isopentenyl phosphate + CO2 (R12895, EC 4.1.1.126). Catalysed by flavin prenyltransferase: AciM339_0360; anhydromevalonate phosphate decarboxylase: AciM339_0300.
Step 7: From the product of step 3: (R)-Mevalonate <=> (R)-Mevalonate 3-phosphate. Reaction R10779. No gene is listed for this step.
Step 8: (R)-Mevalonate 3-phosphate <=> (R)-Mevalonate 3,5-bisphosphate. Reaction R10780. No gene is listed for this step.
Step 9: (R)-Mevalonate 3,5-bisphosphate <=> Isopentenyl phosphate. Reaction R10781. No gene is listed for this step.
Step 10: Isopentenyl phosphate <=> Isopentenyl diphosphate. ATP + Isopentenyl phosphate <=> ADP + Isopentenyl diphosphate (R10093, EC 2.7.4.26). Catalysed by isopentenyl phosphate kinase: AciM339_0341, AciM339_0399, AciM339_0625.
Step 11: Isopentenyl diphosphate <=> Dimethylallyl diphosphate (R01123, EC 5.3.3.2). Catalysed by isopentenyl-diphosphate Delta-isomerase: AciM339_0340.

Pentose bisphosphate pathway (nucleoside degradation), archaea, nucleoside/NMP => 3-PGA/glycerone phosphate (module M00968, complete in this genome)
Step 1: Uridine <=> alpha-D-Ribose 1-phosphate. Uridine + Orthophosphate <=> Uracil + alpha-D-Ribose 1-phosphate (R01876, EC 2.4.2.3). Catalysed by uridine phosphorylase: AciM339_0448.
Step 2: New starting compound: Guanosine <=> alpha-D-Ribose 1-phosphate. Reaction R02147. No gene is listed for this step.
Step 3: alpha-D-Ribose 1-phosphate <=> D-Ribose 1,5-bisphosphate. Reaction R11535 or R13089. No gene is listed for this step.
Step 4: New starting compound: AMP <=> D-Ribose 1,5-bisphosphate. AMP + Orthophosphate <=> Adenine + D-Ribose 1,5-bisphosphate (R10836, EC 2.4.2.57). Catalysed by AMP phosphorylase: AciM339_0725.
Step 5: New starting compound: CMP <=> D-Ribose 1,5-bisphosphate. CMP + Orthophosphate <=> Cytosine + D-Ribose 1,5-bisphosphate (R10837, EC 2.4.2.57). Catalysed by AMP phosphorylase: AciM339_0725.
Step 6: New starting compound: UMP <=> D-Ribose 1,5-bisphosphate. UMP + Orthophosphate <=> Uracil + D-Ribose 1,5-bisphosphate (R10838, EC 2.4.2.57). Catalysed by AMP phosphorylase: AciM339_0725.
Step 7: D-Ribose 1,5-bisphosphate <=> D-Ribulose 1,5-bisphosphate (R10555, EC 5.3.1.29). Catalysed by ribose 1,5-bisphosphate isomerase: AciM339_0726.
Step 8: D-Ribulose 1,5-bisphosphate <=> 3-Phospho-D-glycerate. D-Ribulose 1,5-bisphosphate + Oxygen <=> 3-Phospho-D-glycerate + 2-Phosphoglycolate (R03140, EC 4.1.1.39). Catalysed by ribulose-bisphosphate carboxylase large chain: AciM339_1392.
Step 9: From the product of step 7: D-Ribulose 1,5-bisphosphate <=> D-Ribulose 1-phosphate. Reaction R13090. No gene is listed for this step.
Step 10: D-Ribulose 1-phosphate <=> Glycerone phosphate. D-Ribulose 1-phosphate <=> Glycerone phosphate + Glycolaldehyde (R12696, EC 4.1.2.17). Catalysed by L-fuculose-phosphate aldolase: AciM339_1293.

Pyrimidine ribonucleotide biosynthesis, UMP => UDP/UTP,CDP/CTP (module M00052, complete in this genome)
Step 1: UMP <=> UDP. ATP + UMP <=> ADP + UDP (R00158, EC 2.7.4.22). Catalysed by uridylate kinase: AciM339_1527.
Step 2: UDP <=> UTP. ATP + UDP <=> ADP + UTP (R00156, EC 2.7.4.6). Catalysed by nucleoside-diphosphate kinase: AciM339_1327.
Step 3: UTP <=> CTP. ATP + UTP + Ammonia <=> ADP + Orthophosphate + CTP (R00571, EC 6.3.4.2). Catalysed by CTP synthase: AciM339_0284. Alternatively: ATP + UTP + L-Glutamine + H2O <=> ADP + Orthophosphate + CTP + L-Glutamate (R00573, EC 6.3.4.2). Catalysed by CTP synthase: AciM339_0284.
Step 4: CTP <=> CDP. ATP + CDP <=> ADP + CTP (R00570, EC 2.7.4.6). Catalysed by nucleoside-diphosphate kinase: AciM339_1327.

Pentose phosphate pathway, non-oxidative phase, fructose-6P => ribose-5P (module M00007, complete in this genome)
Step 1: D-Fructose 6-phosphate + D-Glyceraldehyde 3-phosphate <=> D-Erythrose 4-phosphate + D-Xylulose 5-phosphate (R01067, EC 2.2.1.1). Catalysed by transketolase: AciM339_0353, AciM339_0354.
Step 2: D-Erythrose 4-phosphate + D-Fructose 6-phosphate <=> Sedoheptulose 7-phosphate + D-Glyceraldehyde 3-phosphate. Sedoheptulose 7-phosphate + D-Glyceraldehyde 3-phosphate <=> D-Erythrose 4-phosphate + D-Fructose 6-phosphate (R08575, EC 2.2.1.2). Catalysed by transaldolase: AciM339_0355.
Step 3: Sedoheptulose 7-phosphate + D-Glyceraldehyde 3-phosphate <=> D-Ribose 5-phosphate + D-Xylulose 5-phosphate (R01641, EC 2.2.1.1). Catalysed by transketolase: AciM339_0353, AciM339_0354.
Step 4: D-Xylulose 5-phosphate <=> D-Ribulose 5-phosphate. D-Ribulose 5-phosphate <=> D-Xylulose 5-phosphate (R01529, EC 5.1.3.1). Catalysed by ribulose-phosphate 3-epimerase: AciM339_0561.
Step 5: D-Ribulose 5-phosphate <=> D-Ribose 5-phosphate. D-Ribose 5-phosphate <=> D-Ribulose 5-phosphate (R01056, EC 5.3.1.6). Catalysed by ribose 5-phosphate isomerase A: AciM339_0497.

Molybdenum cofactor biosynthesis, GTP => molybdenum cofactor (module M00880, complete in this genome)
Step 1: GTP <=> (8S)-3',8-Cyclo-7,8-dihydroguanosine 5'-triphosphate. GTP + S-Adenosyl-L-methionine + Reduced acceptor <=> (8S)-3',8-Cyclo-7,8-dihydroguanosine 5'-triphosphate + 5'-Deoxyadenosine + L-Methionine + Acceptor (R09394, EC 4.1.99.22). Catalysed by GTP 3',8-cyclase: AciM339_1363.
Step 2: (8S)-3',8-Cyclo-7,8-dihydroguanosine 5'-triphosphate <=> Precursor Z. (8S)-3',8-Cyclo-7,8-dihydroguanosine 5'-triphosphate + H2O <=> Precursor Z + Diphosphate (R11372, EC 4.6.1.17). Catalysed by cyclic pyranopterin monophosphate synthase: AciM339_1250.
Step 3: Precursor Z <=> Molybdopterin. Precursor Z + 2 Thiocarboxy-[sulfur-carrier protein] <=> Molybdopterin + 2 Sulfur-carrier protein (R09395, EC 2.8.1.12). Catalysed by molybdopterin synthase catalytic subunit: AciM339_0941.
Step 4: Molybdopterin <=> Adenylated molybdopterin. ATP + Molybdopterin <=> Diphosphate + Adenylated molybdopterin (R09726, EC 2.7.7.75). Catalysed by molybdopterin adenylyltransferase: AciM339_1251.
Step 5: Adenylated molybdopterin <=> Molybdoenzyme molybdenum cofactor. Adenylated molybdopterin + Molybdate <=> Molybdoenzyme molybdenum cofactor + AMP + H2O (R09735, EC 2.10.1.1). Catalysed by molybdopterin molybdotransferase: AciM339_0774.

Thiamine biosynthesis, archaea, AIR (+ NAD+) => TMP/TPP (module M00896, complete in this genome)
Step 1: Glycine + NAD+ <=> ADP-5-ethyl-4-methylthiazole-2-carboxylate. NAD+ + Glycine + Hydrogen sulfide <=> Nicotinamide + ADP-5-ethyl-4-methylthiazole-2-carboxylate + 3 H2O (R12026, EC 2.4.2.59). Catalysed by sulfide-dependent adenosine diphosphate thiazole synthase: AciM339_1016.
Step 2: ADP-5-ethyl-4-methylthiazole-2-carboxylate <=> 2-(2-Carboxy-4-methylthiazol-5-yl)ethyl phosphate. Reaction R10711. No gene is listed for this step.
Step 3: New starting compound: Aminoimidazole ribotide <=> 4-Amino-2-methyl-5-(phosphooxymethyl)pyrimidine. Aminoimidazole ribotide + S-Adenosyl-L-methionine <=> 4-Amino-2-methyl-5-(phosphooxymethyl)pyrimidine + 5'-Deoxyadenosine + L-Methionine + Formate + CO (R03472, EC 4.1.99.17). Catalysed by phosphomethylpyrimidine synthase: AciM339_0288.
Step 4: 4-Amino-2-methyl-5-(phosphooxymethyl)pyrimidine <=> 4-Amino-5-hydroxymethyl-2-methylpyrimidine diphosphate. ATP + 4-Amino-2-methyl-5-(phosphooxymethyl)pyrimidine <=> ADP + 4-Amino-5-hydroxymethyl-2-methylpyrimidine diphosphate (R04509, EC 2.7.4.7). Catalysed by hydroxymethylpyrimidine/phosphomethylpyrimidine kinase: AciM339_1263.
Step 5: 4-Amino-5-hydroxymethyl-2-methylpyrimidine diphosphate + 2-(2-Carboxy-4-methylthiazol-5-yl)ethyl phosphate <=> Thiamin monophosphate. 4-Amino-5-hydroxymethyl-2-methylpyrimidine diphosphate + 2-(2-Carboxy-4-methylthiazol-5-yl)ethyl phosphate <=> Thiamin monophosphate + Diphosphate + CO2 (R10712, EC 2.5.1.3). Catalysed by thiamine-phosphate pyrophosphorylase: AciM339_0939.
Step 6: Thiamin monophosphate <=> Thiamin diphosphate. ATP + Thiamin monophosphate <=> ADP + Thiamin diphosphate (R00617, EC 2.7.4.16). Catalysed by thiamine-monophosphate kinase: AciM339_1050.

Adenine ribonucleotide biosynthesis, IMP => ADP,ATP (module M00049, complete in this genome)
Step 1: IMP <=> N6-(1,2-Dicarboxyethyl)-AMP. GTP + IMP + L-Aspartate <=> GDP + Orthophosphate + N6-(1,2-Dicarboxyethyl)-AMP (R01135, EC 6.3.4.4). Catalysed by adenylosuccinate synthase: AciM339_0650.
Step 2: N6-(1,2-Dicarboxyethyl)-AMP <=> AMP. N6-(1,2-Dicarboxyethyl)-AMP <=> Fumarate + AMP (R01083, EC 4.3.2.2). Catalysed by adenylosuccinate lyase: AciM339_1488.
Step 3: AMP <=> ADP. ATP + AMP <=> 2 ADP (R00127, EC 2.7.4.3). Catalysed by adenylate kinase: AciM339_1122; adenylate kinase: AciM339_1341.
Step 4: ADP <=> ATP. ATP + NDP <=> ADP + Nucleoside triphosphate (R00331, EC 2.7.4.6). Catalysed by nucleoside-diphosphate kinase: AciM339_1327.

Polyamine biosynthesis, arginine => agmatine => putrescine => spermidine (module M00133, complete in this genome)
Step 1: L-Arginine <=> Agmatine. L-Arginine <=> Agmatine + CO2 (R00566, EC 4.1.1.19). Catalysed by arginine decarboxylase: AciM339_0041; arginine decarboxylase: AciM339_0544.
Step 2: Agmatine <=> Putrescine. Agmatine + H2O <=> Putrescine + Urea (R01157, EC 3.5.3.11). Catalysed by agmatinase: AciM339_0004.
Step 3: New starting compound: S-Adenosyl-L-methionine <=> S-Adenosylmethioninamine. S-Adenosyl-L-methionine + H+ <=> S-Adenosylmethioninamine + CO2 (R00178, EC 4.1.1.50). Catalysed by S-adenosylmethionine decarboxylase: AciM339_0546.
Step 4: S-Adenosylmethioninamine + Putrescine <=> Spermidine. S-Adenosylmethioninamine + Putrescine <=> 5'-Methylthioadenosine + Spermidine (R01920, EC 2.5.1.16). Catalysed by spermidine synthase: AciM339_0755.

C1-unit interconversion, prokaryotes (module M00140, complete in this genome)
Step 1: Tetrahydrofolate <=> 5,10-Methylenetetrahydrofolate. 5,10-Methylenetetrahydrofolate + Glycine + H2O <=> Tetrahydrofolate + L-Serine (R00945, EC 2.1.2.1). Catalysed by glycine hydroxymethyltransferase: AciM339_0400, AciM339_0989.
Step 2: 5,10-Methylenetetrahydrofolate <=> 5,10-Methenyltetrahydrofolate. 5,10-Methylenetetrahydrofolate + NADP+ <=> 5,10-Methenyltetrahydrofolate + NADPH (R01220, EC 1.5.1.5). Catalysed by methylenetetrahydrofolate dehydrogenase (NADP+) / methenyltetrahydrofolate cyclohydrolase: AciM339_0948.
Step 3: 5,10-Methenyltetrahydrofolate <=> 10-Formyltetrahydrofolate. 5,10-Methenyltetrahydrofolate + H2O <=> 10-Formyltetrahydrofolate + H+ (R01655, EC 3.5.4.9). Catalysed by methylenetetrahydrofolate dehydrogenase (NADP+) / methenyltetrahydrofolate cyclohydrolase: AciM339_0948.
Step 4: 10-Formyltetrahydrofolate <=> Tetrahydrofolate. Tetrahydrofolate + Formate + ATP <=> ADP + Orthophosphate + 10-Formyltetrahydrofolate (R00943, EC 6.3.4.3). Catalysed by formate--tetrahydrofolate ligase: AciM339_0398.

Histidine degradation, histidine => N-formiminoglutamate => glutamate (module M00045, complete in this genome)
Step 1: L-Histidine <=> Urocanate. L-Histidine <=> Urocanate + Ammonia (R01168, EC 4.3.1.3). Catalysed by histidine ammonia-lyase: AciM339_0346.
Step 2: Urocanate <=> 4-Imidazolone-5-propanoate. 4-Imidazolone-5-propanoate <=> Urocanate + H2O (R02914, EC 4.2.1.49). Catalysed by urocanate hydratase: AciM339_1096.
Step 3: 4-Imidazolone-5-propanoate <=> N-Formimino-L-glutamate. 4-Imidazolone-5-propanoate + H2O <=> N-Formimino-L-glutamate (R02288, EC 3.5.2.7). Catalysed by imidazolonepropionase: AciM339_1246.
Step 4: N-Formimino-L-glutamate <=> N-Formyl-L-glutamate. Reaction R02286. No gene is listed for this step.
Step 5: N-Formyl-L-glutamate <=> L-Glutamate. Reaction R00525. No gene is listed for this step.
Alternative to steps 4-5: N-Formimino-L-glutamate <=> L-Glutamate. 5-Formiminotetrahydrofolate + L-Glutamate <=> Tetrahydrofolate + N-Formimino-L-glutamate (R02287, EC 2.1.2.5). Catalysed by glutamate formiminotransferase / formiminotetrahydrofolate cyclodeaminase: AciM339_1462.

UDP-GlcNAc biosynthesis, prokaryotes, Fru-6P => UDP-GlcNAc (module M00909, complete in this genome)
Step 1: D-Fructose 6-phosphate <=> D-Glucosamine 6-phosphate. L-Glutamine + D-Fructose 6-phosphate <=> L-Glutamate + D-Glucosamine 6-phosphate (R00768, EC 2.6.1.16). Catalysed by glutamine---fructose-6-phosphate transaminase (isomerizing): AciM339_0779.
Step 2: D-Glucosamine 6-phosphate <=> alpha-D-Glucosamine 1-phosphate. alpha-D-Glucosamine 1-phosphate <=> D-Glucosamine 6-phosphate (R02060, EC 5.4.2.10). Catalysed by phosphoglucosamine mutase: AciM339_0781.
Step 3: alpha-D-Glucosamine 1-phosphate <=> N-Acetyl-alpha-D-glucosamine 1-phosphate. Acetyl-CoA + alpha-D-Glucosamine 1-phosphate <=> CoA + N-Acetyl-alpha-D-glucosamine 1-phosphate (R05332, EC 2.3.1.157). Catalysed by UDP-N-acetylglucosamine diphosphorylase / glucose-1-phosphate thymidylyltransferase / UDP-N-acetylgalactosamine diphosphorylase / glucosamine-1-phosphate N-acetyltransferase / galactosamine-1-phosphate N-acetyltransferase: AciM339_0783.
Step 4: N-Acetyl-alpha-D-glucosamine 1-phosphate <=> UDP-N-acetyl-alpha-D-glucosamine. UTP + N-Acetyl-alpha-D-glucosamine 1-phosphate <=> Diphosphate + UDP-N-acetyl-alpha-D-glucosamine (R00416, EC 2.7.7.23). Catalysed by UDP-N-acetylglucosamine diphosphorylase / glucose-1-phosphate thymidylyltransferase / UDP-N-acetylgalactosamine diphosphorylase / glucosamine-1-phosphate N-acetyltransferase / galactosamine-1-phosphate N-acetyltransferase: AciM339_0783.

C10-C20 isoprenoid biosynthesis, bacteria (module M00364, complete in this genome)
Step 1: Dimethylallyl diphosphate + Isopentenyl diphosphate <=> Geranyl diphosphate. Dimethylallyl diphosphate + Isopentenyl diphosphate <=> Diphosphate + Geranyl diphosphate (R01658, EC 2.5.1.1). Catalysed by geranylgeranyl diphosphate synthase, type I: AciM339_1453.
Step 2: Geranyl diphosphate + Isopentenyl diphosphate <=> trans,trans-Farnesyl diphosphate. Geranyl diphosphate + Isopentenyl diphosphate <=> Diphosphate + trans,trans-Farnesyl diphosphate (R02003, EC 2.5.1.10). Catalysed by geranylgeranyl diphosphate synthase, type I: AciM339_1453.
Step 3: trans,trans-Farnesyl diphosphate + Isopentenyl diphosphate <=> Geranylgeranyl diphosphate. trans,trans-Farnesyl diphosphate + Isopentenyl diphosphate <=> Diphosphate + Geranylgeranyl diphosphate (R02061, EC 2.5.1.29). Catalysed by geranylgeranyl diphosphate synthase, type I: AciM339_1453.

Pentose phosphate pathway, archaea, fructose-6P => ribose-5P (module M00580, complete in this genome)
Step 1: D-Fructose 6-phosphate <=> D-arabino-Hex-3-ulose 6-phosphate. D-arabino-Hex-3-ulose 6-phosphate <=> D-Fructose 6-phosphate (R05339, EC 5.3.1.27). Catalysed by 6-phospho-3-hexuloisomerase: AciM339_0396; 3-hexulose-6-phosphate synthase / 6-phospho-3-hexuloisomerase: AciM339_0590.
Step 2: D-arabino-Hex-3-ulose 6-phosphate <=> D-Ribulose 5-phosphate. D-Ribulose 5-phosphate + Formaldehyde <=> D-arabino-Hex-3-ulose 6-phosphate (R05338, EC 4.1.2.43). Catalysed by 3-hexulose-6-phosphate synthase / 6-phospho-3-hexuloisomerase: AciM339_0590.
Step 3: D-Ribulose 5-phosphate <=> D-Ribose 5-phosphate. Reaction R01056 (AciM339_0497), as in step 5 of module M00007.

Reductive pentose phosphate cycle (Calvin cycle) (module M00165, partly present)
Step 1: CO2 + D-Ribulose 1,5-bisphosphate <=> 3-Phospho-D-glycerate. D-Ribulose 1,5-bisphosphate + CO2 + H2O <=> 2 3-Phospho-D-glycerate (R00024, EC 4.1.1.39). Catalysed by ribulose-bisphosphate carboxylase large chain: AciM339_1392.
Step 2: 3-Phospho-D-glycerate <=> 3-Phospho-D-glyceroyl phosphate. Reaction R01512 (AciM339_0427), as in step 4 of module M00003.
Step 3: 3-Phospho-D-glyceroyl phosphate <=> D-Glyceraldehyde 3-phosphate. Reaction R01061 (AciM339_0618), as in step 5 of module M00003.
Step 4: D-Glyceraldehyde 3-phosphate <=> Glycerone phosphate. Reaction R01015 (AciM339_0535), as in step 6 of module M00003.
Step 5: D-Glyceraldehyde 3-phosphate + Glycerone phosphate <=> D-Fructose 1,6-bisphosphate. Reaction R01068 (AciM339_0616), as in step 7 of module M00003.
Step 6: D-Fructose 1,6-bisphosphate <=> D-Fructose 6-phosphate. Reaction R00762 (AciM339_0616), as in step 8 of module M00003.
Step 7: D-Fructose 6-phosphate + D-Glyceraldehyde 3-phosphate <=> D-Erythrose 4-phosphate + D-Xylulose 5-phosphate. Reaction R01067 (AciM339_0353, AciM339_0354), as in step 1 of module M00007.
Step 8: D-Erythrose 4-phosphate + Glycerone phosphate <=> Sedoheptulose 1,7-bisphosphate. Reaction R01829. No gene is listed for this step.
Step 9: From the product of step 7: D-Erythrose 4-phosphate + D-Fructose 6-phosphate <=> Sedoheptulose 7-phosphate + D-Glyceraldehyde 3-phosphate. Reaction R08575 (AciM339_0355), as in step 2 of module M00007.
Step 10: From the product of step 8: Sedoheptulose 1,7-bisphosphate <=> Sedoheptulose 7-phosphate. Reaction R01845. No gene is listed for this step.
Step 11: Sedoheptulose 7-phosphate + D-Glyceraldehyde 3-phosphate <=> D-Ribose 5-phosphate + D-Xylulose 5-phosphate. Reaction R01641 (AciM339_0353, AciM339_0354), as in step 3 of module M00007.
Step 12: D-Ribose 5-phosphate <=> D-Ribulose 5-phosphate. Reaction R01056 (AciM339_0497), as in step 5 of module M00007.
Step 13: From the product of step 11: D-Xylulose 5-phosphate <=> D-Ribulose 5-phosphate. Reaction R01529 (AciM339_0561), as in step 4 of module M00007.
Step 14: D-Ribulose 5-phosphate <=> D-Ribulose 1,5-bisphosphate. ATP + D-Ribulose 5-phosphate <=> ADP + D-Ribulose 1,5-bisphosphate (R01523, EC 2.7.1.19). Catalysed by phosphoribulokinase: AciM339_1285.

De novo purine biosynthesis, PRPP + glutamine => IMP (module M00048, partly present)
Step 1: 5-Phospho-alpha-D-ribose 1-diphosphate + L-Glutamine <=> 5-Phosphoribosylamine. 5-Phosphoribosylamine + Diphosphate + L-Glutamate <=> L-Glutamine + 5-Phospho-alpha-D-ribose 1-diphosphate + H2O (R01072, EC 2.4.2.14). Catalysed by amidophosphoribosyltransferase: AciM339_1201.
Step 2: 5-Phosphoribosylamine <=> 5'-Phosphoribosylglycinamide. ATP + 5-Phosphoribosylamine + Glycine <=> ADP + Orthophosphate + 5'-Phosphoribosylglycinamide (R04144, EC 6.3.4.13). Catalysed by phosphoribosylamine---glycine ligase: AciM339_1413.
Step 3: 5'-Phosphoribosylglycinamide <=> 5'-Phosphoribosyl-N-formylglycinamide. 10-Formyltetrahydrofolate + 5'-Phosphoribosylglycinamide <=> Tetrahydrofolate + 5'-Phosphoribosyl-N-formylglycinamide (R04325, EC 2.1.2.2). Catalysed by phosphoribosylglycinamide formyltransferase 1: AciM339_0560.
Step 4: 5'-Phosphoribosyl-N-formylglycinamide <=> 2-(Formamido)-N1-(5'-phosphoribosyl)acetamidine. ATP + 5'-Phosphoribosyl-N-formylglycinamide + L-Glutamine + H2O <=> ADP + Orthophosphate + 2-(Formamido)-N1-(5'-phosphoribosyl)acetamidine + L-Glutamate (R04463, EC 6.3.5.3). Catalysed by phosphoribosylformylglycinamidine synthase subunit PurS: AciM339_0090; phosphoribosylformylglycinamidine synthase subunit PurQ / glutaminase: AciM339_0092; phosphoribosylformylglycinamidine synthase subunit PurL: AciM339_0091.
Step 5: 2-(Formamido)-N1-(5'-phosphoribosyl)acetamidine <=> Aminoimidazole ribotide. ATP + 2-(Formamido)-N1-(5'-phosphoribosyl)acetamidine <=> ADP + Orthophosphate + Aminoimidazole ribotide (R04208, EC 6.3.3.1). Catalysed by phosphoribosylformylglycinamidine cyclo-ligase: AciM339_1483.
Step 6: Aminoimidazole ribotide <=> 5-Carboxyamino-1-(5-phospho-D-ribosyl)imidazole. Reaction R07404. No gene is listed for this step.
Step 7: 5-Carboxyamino-1-(5-phospho-D-ribosyl)imidazole <=> 1-(5-Phospho-D-ribosyl)-5-amino-4-imidazolecarboxylate (R07405, EC 5.4.99.18). Catalysed by 5-(carboxyamino)imidazole ribonucleotide mutase: AciM339_0555.
Step 8: 1-(5-Phospho-D-ribosyl)-5-amino-4-imidazolecarboxylate <=> 1-(5'-Phosphoribosyl)-5-amino-4-(N-succinocarboxamide)-imidazole. ATP + 1-(5-Phospho-D-ribosyl)-5-amino-4-imidazolecarboxylate + L-Aspartate <=> ADP + Orthophosphate + 1-(5'-Phosphoribosyl)-5-amino-4-(N-succinocarboxamide)-imidazole (R04591, EC 6.3.2.6). Catalysed by phosphoribosylaminoimidazole-succinocarboxamide synthase: AciM339_0603.
Step 9: 1-(5'-Phosphoribosyl)-5-amino-4-(N-succinocarboxamide)-imidazole <=> 1-(5'-Phosphoribosyl)-5-amino-4-imidazolecarboxamide. 1-(5'-Phosphoribosyl)-5-amino-4-(N-succinocarboxamide)-imidazole <=> Fumarate + 1-(5'-Phosphoribosyl)-5-amino-4-imidazolecarboxamide (R04559, EC 4.3.2.2). Catalysed by adenylosuccinate lyase: AciM339_1488.
Step 10: 1-(5'-Phosphoribosyl)-5-amino-4-imidazolecarboxamide <=> 1-(5'-Phosphoribosyl)-5-formamido-4-imidazolecarboxamide. 10-Formyltetrahydrofolate + 1-(5'-Phosphoribosyl)-5-amino-4-imidazolecarboxamide <=> Tetrahydrofolate + 1-(5'-Phosphoribosyl)-5-formamido-4-imidazolecarboxamide (R04560, EC 2.1.2.3). Catalysed by phosphoribosylaminoimidazolecarboxamide formyltransferase / IMP cyclohydrolase: AciM339_0155.
Step 11: 1-(5'-Phosphoribosyl)-5-formamido-4-imidazolecarboxamide <=> IMP. IMP + H2O <=> 1-(5'-Phosphoribosyl)-5-formamido-4-imidazolecarboxamide (R01127, EC 3.5.4.10). Catalysed by phosphoribosylaminoimidazolecarboxamide formyltransferase / IMP cyclohydrolase: AciM339_0155.

Deoxyribonucleotide biosynthesis, ADP/GDP/CDP/UDP => dATP/dGTP/dCTP/dUTP (module M00053, partly present)
Step 1: ADP <=> dADP. dADP + Thioredoxin disulfide + H2O <=> Thioredoxin + ADP (R02017, EC 1.17.4.1). Catalysed by ribonucleoside-diphosphate reductase alpha chain: AciM339_0086, AciM339_1486.
Step 2: dADP <=> dATP. ATP + dADP <=> ADP + dATP (R01137, EC 2.7.4.6). Catalysed by nucleoside-diphosphate kinase: AciM339_1327.
Step 3: New starting compound: GDP <=> dGDP. dGDP + Thioredoxin disulfide + H2O <=> GDP + Thioredoxin (R02019, EC 1.17.4.1). Catalysed by ribonucleoside-diphosphate reductase alpha chain: AciM339_0086, AciM339_1486.
Step 4: dGDP <=> dGTP. ATP + dGDP <=> ADP + dGTP (R01857, EC 2.7.4.6). Catalysed by nucleoside-diphosphate kinase: AciM339_1327.
Step 5: New starting compound: CDP <=> dCDP. dCDP + Thioredoxin disulfide + H2O <=> Thioredoxin + CDP (R02024, EC 1.17.4.1). Catalysed by ribonucleoside-diphosphate reductase alpha chain: AciM339_0086, AciM339_1486.
Step 6: dCDP <=> dCTP. ATP + dCDP <=> ADP + dCTP (R02326, EC 2.7.4.6). Catalysed by nucleoside-diphosphate kinase: AciM339_1327.
Step 7: New starting compound: UDP <=> dUDP. dUDP + Thioredoxin disulfide + H2O <=> Thioredoxin + UDP (R02018, EC 1.17.4.1). Catalysed by ribonucleoside-diphosphate reductase alpha chain: AciM339_0086, AciM339_1486.
Step 8: dUDP <=> dUTP. ATP + dUDP <=> ADP + dUTP (R02331, EC 2.7.4.6). Catalysed by nucleoside-diphosphate kinase: AciM339_1327.

Glycolysis (Embden-Meyerhof pathway), glucose => pyruvate (module M00001, partly present)
Step 1: alpha-D-Glucose <=> alpha-D-Glucose 6-phosphate. Reaction R01786 or R02189 or R09085. No gene is listed for this step.
Step 2: alpha-D-Glucose 6-phosphate <=> D-Fructose 6-phosphate (R13199, EC 5.3.1.9). Catalysed by glucose-6-phosphate isomerase, archaeal: AciM339_0456.
Step 3: D-Fructose 6-phosphate <=> D-Fructose 1,6-bisphosphate. Reaction R00756 or R05805. No gene is listed for this step.
Step 4: D-Fructose 1,6-bisphosphate <=> Glycerone phosphate + D-Glyceraldehyde 3-phosphate. Reaction R01068 (AciM339_0616), as in step 7 of module M00003.
Step 5: Glycerone phosphate <=> D-Glyceraldehyde 3-phosphate. Reaction R01015 (AciM339_0535), as in step 6 of module M00003.
Step 6: D-Glyceraldehyde 3-phosphate <=> 3-Phospho-D-glyceroyl phosphate. Reaction R01061 (AciM339_0618), as in step 5 of module M00003.
Step 7: 3-Phospho-D-glyceroyl phosphate <=> 3-Phospho-D-glycerate. Reaction R01512 (AciM339_0427), as in step 4 of module M00003.
Step 8: 3-Phospho-D-glycerate <=> 2-Phospho-D-glycerate. Reaction R01518 (AciM339_1415), as in step 3 of module M00003.
Step 9: 2-Phospho-D-glycerate <=> Phosphoenolpyruvate. Reaction R00658 (AciM339_1255), as in step 2 of module M00003.
Step 10: Phosphoenolpyruvate <=> Pyruvate. ATP + Pyruvate <=> ADP + Phosphoenolpyruvate (R00200, EC 2.7.1.40). Catalysed by pyruvate kinase: AciM339_0996.

NAD biosynthesis, aspartate => quinolinate => NAD (module M00115, partly present)
Step 1: L-Aspartate <=> Iminoaspartate. L-Aspartate + NAD+ <=> Iminoaspartate + NADH + H+ (R07410, EC 1.4.1.21). Catalysed by aspartate dehydrogenase: AciM339_0681. Alternatively: L-Aspartate + NADP+ <=> Iminoaspartate + NADPH + H+ (R07407, EC 1.4.1.21). Catalysed by aspartate dehydrogenase: AciM339_0681.
Step 2: Iminoaspartate <=> Quinolinate. Quinolinate + 2 H2O + Orthophosphate <=> Iminoaspartate + Glycerone phosphate (R04292, EC 2.5.1.72). Catalysed by quinolinate synthase: AciM339_0682.
Step 3: Quinolinate <=> Nicotinate D-ribonucleotide. Nicotinate D-ribonucleotide + Diphosphate + CO2 <=> Quinolinate + 5-Phospho-alpha-D-ribose 1-diphosphate (R03348, EC 2.4.2.19). Catalysed by nicotinate-nucleotide pyrophosphorylase (carboxylating): AciM339_0683.
Step 4: Nicotinate D-ribonucleotide <=> Deamino-NAD+. ATP + Nicotinate D-ribonucleotide <=> Diphosphate + Deamino-NAD+ (R03005, EC 2.7.7.1). Catalysed by nicotinamide-nucleotide adenylyltransferase: AciM339_0236.
Step 5: Deamino-NAD+ <=> NAD+. ATP + Deamino-NAD+ + Ammonia <=> AMP + Diphosphate + NAD+ (R00189, EC 6.3.1.5). Catalysed by NAD+ synthase: AciM339_1503.

Coenzyme A biosynthesis, archaea, 2-oxoisovalerate => 4-phosphopantoate => CoA (module M00914, partly present)
Step 1: 3-Methyl-2-oxobutanoic acid <=> 2-Dehydropantoate. Reaction R01226. No gene is listed for this step.
Step 2: 2-Dehydropantoate <=> (R)-Pantoate. (R)-Pantoate + NADP+ <=> 2-Dehydropantoate + NADPH + H+ (R02472, EC 1.1.1.169). Catalysed by 2-dehydropantoate 2-reductase: AciM339_0854.
Step 3: (R)-Pantoate <=> (R)-4-Phosphopantoate. ATP + (R)-Pantoate <=> ADP + (R)-4-Phosphopantoate (R09378, EC 2.7.1.169). Catalysed by pantoate kinase: AciM339_0422.
Step 4: (R)-4-Phosphopantoate <=> D-4'-Phosphopantothenate. ATP + (R)-4-Phosphopantoate + beta-Alanine <=> AMP + Diphosphate + D-4'-Phosphopantothenate (R09379, EC 6.3.2.36). Catalysed by 4-phosphopantoate---beta-alanine ligase: AciM339_1188.
Step 5: D-4'-Phosphopantothenate <=> (R)-4'-Phosphopantothenoyl-L-cysteine. CTP + D-4'-Phosphopantothenate + L-Cysteine <=> CMP + Diphosphate + (R)-4'-Phosphopantothenoyl-L-cysteine (R04231, EC 6.3.2.5). Catalysed by phosphopantothenoylcysteine decarboxylase / phosphopantothenate---cysteine ligase: AciM339_0421.
Step 6: (R)-4'-Phosphopantothenoyl-L-cysteine <=> Pantetheine 4'-phosphate. (R)-4'-Phosphopantothenoyl-L-cysteine <=> Pantetheine 4'-phosphate + CO2 (R03269, EC 4.1.1.36). Catalysed by phosphopantothenoylcysteine decarboxylase / phosphopantothenate---cysteine ligase: AciM339_0421.
Step 7: Pantetheine 4'-phosphate <=> Dephospho-CoA. Reaction R03035. No gene is listed for this step.
Step 8: Dephospho-CoA <=> CoA. GTP + Dephospho-CoA <=> GDP + CoA (R12608, EC 2.7.1.237). Catalysed by GTP-dependent dephospho-CoA kinase: AciM339_0483.

De novo pyrimidine biosynthesis, glutamine (+ PRPP) => UMP (module M00051, partly present)
Step 1: L-Glutamine <=> Carbamoyl phosphate. Reaction R00575. No gene is listed for this step.
Step 2: Carbamoyl phosphate <=> N-Carbamoyl-L-aspartate. Carbamoyl phosphate + L-Aspartate <=> Orthophosphate + N-Carbamoyl-L-aspartate (R01397, EC 2.1.3.2). Catalysed by aspartate carbamoyltransferase catalytic subunit: AciM339_1448; aspartate carbamoyltransferase regulatory subunit: AciM339_1447.
Step 3: N-Carbamoyl-L-aspartate <=> (S)-Dihydroorotate. (S)-Dihydroorotate + H2O <=> N-Carbamoyl-L-aspartate (R01993, EC 3.5.2.3). Catalysed by dihydroorotase: AciM339_1058.
